Cardiolipin Biosynthesis CL(i-15:0/17:0/17:0/20:0) (SMP0237595)

Organism: Homo sapiens
Category: Metabolite Pathway / Metabolic

Summary:
Cardiolipin (CL) is an important component of the inner mitochondrial membrane where it constitutes about 20% of the total lipid composition. It is essential for the optimal function of numerous enzymes that are involved in mitochondrial energy metabolism (Wikipedia). Cardiolipin biosynthesis occurs mainly in the mitochondria, but there also exists an alternative synthesis route for CDP-diacylglycerol that takes place in the endoplasmic reticulum. This second route may supplement this pathway. All membrane-localized enzymes are coloured dark green in the image. First, dihydroxyacetone phosphate (or glycerone phosphate) from glycolysis is used by the cytosolic enzyme glycerol-3-phosphate dehydrogenase [NAD(+)] to synthesize sn-glycerol 3-phosphate. Second, the mitochondrial outer membrane enzyme glycerol-3-phosphate acyltransferase esterifies an acyl-group to the sn-1 position of sn-glycerol 3-phosphate to form 1-acyl-sn-glycerol 3-phosphate (lysophosphatidic acid or LPA). Third, the enzyme 1-acyl-sn-glycerol-3-phosphate acyltransferase converts LPA into phosphatidic acid (PA or 1,2-diacyl-sn-glycerol 3-phosphate) by esterifying an acyl-group to the sn-2 position of the glycerol backbone. PA is then transferred to the inner mitochondrial membrane to continue cardiolipin synthesis. Fourth, magnesium-dependent phosphatidate cytidylyltransferase catalyzes the conversion of PA into CDP-diacylglycerol. Fifth, CDP-diacylglycerol--glycerol-3-phosphate 3-phosphatidyltransferase synthesizes phosphatidylglycerophosphate (PGP). Sixth, phosphatidylglycerophosphatase and protein-tyrosine phosphatase dephosphorylates PGP to form phosphatidylglycerol (PG). Last, cardiolipin synthase catalyzes the synthesis of cardiolipin by transferring a phosphatidyl group from a second CDP-diacylglycerol to PG. It requires a divalent metal cation cofactor.

Reactions among these elements:
1. Dihydroxyacetone phosphate + NADH => Glycerol 3-phosphate + NAD; enzyme: Glycerol-3-phosphate dehydrogenase [NAD(+)], cytoplasmic (GPD1)
2. Isopentadecanoyl-CoA + Glycerol 3-phosphate => Coenzyme A + LysoPA(i-15:0/0:0); enzyme: Glycerol-3-phosphate acyltransferase

Proteins:
Glycerol-3-phosphate dehydrogenase [NAD(+)], cytoplasmic (GPD1, P21695); 1-Acyl-sn-glycerol-3-phosphate acyltransferase epsilon (AGPAT5, Q9NUQ2); Phosphatidate cytidylyltransferase 2 (CDS2, O95674); CDP-diacylglycerol--glycerol-3-phosphate 3-phosphatidyltransferase, mitochondrial (PGS1, Q32NB8); Phosphatidylglycerophosphatase and protein-tyrosine phosphatase 1 (PTPMT1, Q8WUK0); Cardiolipin synthase (CRLS1, Q9UJA2); Glycerol-3-phosphate acyltransferase

Genes in the diagram:
GPAM

Metabolites:
Coenzyme A; Cytidine monophosphate; Cytidine triphosphate; Dihydroxyacetone phosphate; Glycerol 3-phosphate; Heptadecanoyl-CoA; Hydrogen Ion; Isopentadecanoyl-CoA; LysoPA(i-15:0/0:0); NAD; NADH; PG(16:0/16:0); Phosphate; Pyrophosphate; Water

References:
PMID 16678169, PMID 21173190, PMID 22409430, PMID 18238778, PMID 16460752, PMID 24549054, PMID 7772607, PMID 14702039, PMID 17974005